SRR9274948.asm1 (Gibbons-Lab/2021_microbiome_course_data): Polyprenyl Metabolism
Organism: an organism or community that the file does not name
8 reactions and 3 genes.
The model file names no subsystems; reactions are grouped by the subsystem or pathway that their identifiers have in BiGG, VMH, KEGG or MetaCyc, so a group may be only a fragment of its pathway.

1. HMEDS
   2-C-methyl-D-erythritol 2,4-cyclodiphosphate + 2 Reduced ferredoxin → 2 Oxidized ferredoxin + H2O + Hmbpp c  (cytosol)
   Genes: k141_33_128

2. HMEDR
   2 H+ + Hmbpp c + NADH → H2O + Isopentenyl diphosphate + NAD+  (cytosol)
   Genes: k141_66_141

3. DCPDPS
   Farnesyl diphosphate + 7 Isopentenyl diphosphate → (E,E,E,E,E,E,E,Z,Z) Decaprenyl diphosphate + 7 Diphosphate  (cytosol)
   MetaNetX MNXR97190

4. UDPDPS2
   (E,E,E,E,E,E,E,Z,Z) Decaprenyl diphosphate + Isopentenyl diphosphate + H+ → Diphosphate + Undecaprenyl diphosphate  (cytosol)
   Genes: k141_33_131
   MetaNetX MNXR105053

5. Decaprenyl synthase (DPPS), EC 2.5.1.91
   Farnesyl diphosphate + 7 Isopentenyl diphosphate → All trans Decaprenyl diphosphate + 7 Diphosphate  (cytosol)
   Genes: k141_33_131
   Rhea 27802, 27803; KEGG R09249; MetaNetX MNXR97778

6. Undecaprenyl-diphosphate synthase (UDPDPS)
   All trans Decaprenyl diphosphate + Isopentenyl diphosphate + H+ → Diphosphate + Undecaprenyl diphosphate  (cytosol)
   Genes: k141_33_131
   MetaNetX MNXR105052

7. IPDPUDCT
   Geranylgeranyl diphosphate + 7 Isopentenyl diphosphate + H+ → 7 Diphosphate + Undecaprenyl diphosphate  (cytosol)
   Genes: k141_33_131

8. 2C-methyl-D-erythritol 2,4 cyclodiphosphate dehydratase (MECDPDH)
   2-C-methyl-D-erythritol 2,4-cyclodiphosphate + H+ → 1-hydroxy-2-methyl-2-(E)-butenyl 4-diphosphate + H2O  (cytosol)
   Genes: k141_33_128
   MetaNetX MNXR101447

Genes: k141_33_131, k141_66_141, k141_33_128